# Pentose and glucuronate interconversions - Bacillus cereus E33L
KEGG pathway bcz00040
Organism: Bacillus cereus E33L (Prokaryotes > Bacteria > Bacilli > Bacillus)
The steps and any description are KEGG's general ones. This genome's genes are matched to them by orthology.
Class: Metabolism > Carbohydrate metabolism

Reactions
* UDP-glucose <=> UDP-glucuronate. UDP-glucose + H2O + 2 NAD+ <=> UDP-glucuronate + 2 NADH + 2 H+ (R00286, EC 1.1.1.22). Catalysed by UDPglucose 6-dehydrogenase: ugd (BCE33L4894).
* D-Glucose 1-phosphate => UDP-glucose. UTP + D-Glucose 1-phosphate <=> Diphosphate + UDP-glucose (R00289, EC 2.7.7.9). Catalysed by UTP--glucose-1-phosphate uridylyltransferase: gtaB (BCE33L4650).
* 5-Dehydro-4-deoxy-D-glucuronate <=> (4S)-4,6-Dihydroxy-2,5-dioxohexanoate (R04383, EC 5.3.1.17). Catalysed by 4-deoxy-L-threo-5-hexosulose-uronate ketol-isomerase: kduI (pE33L466_0343).
* 2-Dehydro-3-deoxy-D-gluconate <=> (4S)-4,6-Dihydroxy-2,5-dioxohexanoate. 2-Dehydro-3-deoxy-D-gluconate + NAD+ <=> (4S)-4,6-Dihydroxy-2,5-dioxohexanoate + NADH + H+ (R01542, EC 1.1.1.127). Catalysed by 2-dehydro-3-deoxy-D-gluconate 5-dehydrogenase: kduD (pE33L466_0344).
* D-Ribulose 5-phosphate <=> D-Xylulose 5-phosphate (R01529, EC 5.1.3.1). Catalysed by ribulose-phosphate 3-epimerase: rpe (BCE33L3619).
* D-Ribulose 1-phosphate <=> Glycerone phosphate + Glycolaldehyde (R12696, EC 4.1.2.17). Catalysed by L-fuculose-phosphate aldolase: fucA (BCE33L0320).
